Pentose and glucuronate interconversions in Paludibacter propionicigenes WB4
Subsystem of KBase model GCF_000183135.1, a genome-scale metabolic model of Paludibacter propionicigenes WB4. It holds 11 reactions and 10 genes.
The model file names no subsystems; reactions are grouped by the subsystem or pathway that their identifiers have in BiGG, VMH, KEGG or MetaCyc, so a group may be only a fragment of its pathway.

- ATP + D-Ribulose <=> ADP + H+ + D-Ribulose5-phosphate in the cytosol. ATP:D-ribulose 5-phosphotransferase (EC 2.7.1.16, 2.7.1.47), encoded by PALPR_RS13835.
- L-Arabinose <=> L-Ribulose in the cytosol. L-Arabinose aldose-ketose-isomerase (EC 5.3.1.4), encoded by PALPR_RS13840.
- ATP + L-Ribulose <=> ADP + H+ + L-ribulose-5-phosphate in the cytosol. ATP:L-ribulose 5-phosphotransferase (EC 2.7.1.16), encoded by PALPR_RS13835.
- L-ribulose-5-phosphate <=> D-Xylulose5-phosphate in the cytosol. L-ribulose-5-phosphate 4-epimerase (EC 5.1.3.4), encoded by PALPR_RS13850.
- ATP + D-Lyxulose <=> ADP + H+ + D-Xylulose5-phosphate in the cytosol. ATP:D-xylulose 5-phosphotransferase (EC 2.7.1.17), encoded by PALPR_RS03425.
- Xylose <=> D-Lyxulose in the cytosol. D-xylose aldose-ketose-isomerase (EC 5.3.1.5), encoded by PALPR_RS03420.
- D-Galacturonate <=> D-Tagaturonate in the cytosol. D-Galacturonate aldose-ketose-isomerase (EC 5.3.1.12), encoded by PALPR_RS02765.
- NAD + D-Mannonate <=> NADH + H+ + D-Fructuronate in the cytosol. D-Mannonate:NAD+ 5-oxidoreductase (EC 1.1.1.57), encoded by PALPR_RS02780 and PALPR_RS02195.
- Glucuronate <=> D-Fructuronate in the cytosol. D-glucuronate aldose-ketose-isomerase (EC 5.3.1.12), encoded by PALPR_RS02765.
- D-Mannonate => H2O + 2-keto-3-deoxygluconate in the cytosol. D-mannonate hydro-lyase (EC 4.2.1.8), encoded by PALPR_RS02785 and PALPR_RS02190.
- UTP + Glucose-1-phosphate => PPi + UDP-glucose in the cytosol. UTP:alpha-D-glucose-1-phosphate uridylyltransferase (EC 2.7.7.9), no gene assigned.